One subsystem of AGORA2 Acinetobacter baumannii AB0057, a genome-scale metabolic model of Acinetobacter baumannii AB0057, version 2.01: 10 reactions and 13 genes.

reaction | equation | compartment | EC | gene rule | PMID
N-Acetylglucosamine 2-Epimerase | N-acetyl-D-glucosamine ⇌ N-acetyl-D-mannosamine | cytosol | 5.1.3.8 | g.1744.peg.236 | -
UDP-N-acetyl-D-glucosamine 2-epimerase (Hydrolysis) | H2O + UDP-N-acetyl-alpha-D-glucosamine(2-) ⇌ N-acetyl-D-mannosamine + H+ + UDP | cytosol | 3.2.1.183, 5.1.3.14, 5.1.3.7 | g.1744.peg.2341 | -
N-acetylmannosamine 6-phosphate epimerase | N-acetyl-D-mannosamine 6-phosphate(2-) ⇌ N-acetyl-D-glucosamine 6-phosphate(2-) | cytosol | 5.1.3.9 | g.1744.peg.2813 | -
CDPglucose 4,6-hydro-lyase | CDPglucose → CDP-4-dehydro-6-deoxy-D-glucose + H2O | cytosol | 4.2.1.45 | g.1744.peg.3761 | -
Glutamine-Fructose-6-Phosphate Transaminase | D-Fructose 6-phosphate + L-glutamine → D-Glucosamine 6-phosphate + L-glutamate | cytosol | 2.6.1.16 | 480119.5.3699.peg | -
UDP-N-Acetylglucosamine Diphosphorylase | N-Acetyl-D-glucosamine 1-phosphate + H+ + UTP → Diphosphate + UDP-N-acetyl-alpha-D-glucosamine(2-) | cytosol | 2.7.7.23 | 480119.5.3698_5_4.peg | -
UDP-N-acetylglucosamine 2-epimerase | UDP-N-acetyl-alpha-D-glucosamine(2-) ⇌ UDP-N-acetyl-D-mannosamine | cytosol | 5.1.3.14 | g.1744.peg.2341 | -
UDP-N-Acetylglucosamine 4-Epimerase | UDP-N-acetyl-alpha-D-glucosamine(2-) ⇌ UDP-N-acetyl-D-galactosamine(2-) | cytosol | 5.1.3.7 | g.1744.peg.904 or g.1744.peg.1080 or g.1744.peg.238 or g.1744.peg.914 or g.1744.peg.627 | -
UDP-N-acetylglucosamine acyltransferase | (R)-3-Hydroxytetradecanoyl-[acyl-carrier protein] + UDP-N-acetyl-alpha-D-glucosamine(2-) ⇌ acyl carrier protein + UDP-3-O-(3-hydroxytetradecanoyl)-N-acetylglucosamine | cytosol | 2.3.1.129 | g.1744.peg.1941 | -
UDP-N-acetylglucosamine 1-carboxyvinyltransferase (EC 2.5.1.7) | Phosphoenolpyruvate + UDP-N-acetyl-alpha-D-glucosamine(2-) ⇌ phosphate + UDP-N-acetyl-3-O-(1-carboxyvinyl)-D-glucosamine | cytosol | 2.5.1.7 | g.1744.peg.3370 | -

Subsystem: Aminosugar metabolism